Organism: Saccharomyces cerevisiae S288C
Source: YMDB

Reactions of these enzymes among the pathway's metabolites
1. PA(10:0/16:1(11Z)) + Hydrogen Ion + Cytidine triphosphate => Pyrophosphate + CDP-DG(10:0/16:1(11Z)); enzyme: Phosphatidate cytidylyltransferase (CDS1), Phosphatidate cytidylyltransferase, mitochondrial (TAM41)
2. CDP-DG(10:0/16:1(11Z)) + Glycerol 3-phosphate => PGP(16:0/16:0) + Hydrogen Ion + Cytidine monophosphate; enzyme: CDP-diacylglycerol--glycerol-3-phosphate 3-phosphatidyltransferase (PGS1)
3. PGP(16:0/16:0) + water => phosphate + PG(16:0/16:0); enzyme: Phosphatidylglycerophosphatase GEP4, mitochondrial (GEP4)
4. PG(16:0/16:0) + CDP-DG(20:1(11Z)/26:1(9Z)) => Cytidine monophosphate + Hydrogen Ion + CL(10:0/16:1(11Z)/20:1(11Z)/26:1(9Z)); enzyme: Cardiolipin synthase (CRD1)
5. CL(10:0/16:1(11Z)/20:1(11Z)/26:1(9Z)) => 1-MLCL(0:0/16:0/16:0/16:0); enzyme: Cld1p (N1P9W4)
6. 2-MLCL(16:0/16:0/16:0/0:0) => CL(10:0/16:1(11Z)/20:1(11Z)/26:1(9Z)); enzyme: Taz1p (N1NWI7)

Proteins
Probable 1-acyl-sn-glycerol-3-phosphate acyltransferase (SLC1, YDL052C, P33333); Glycerol-3-phosphate O-acyltransferase 1 (GPT1, YBL011W, P32784); Glycerol-3-phosphate O-acyltransferase 2 (GPT2, YKR067W, P36148); Lysophospholipid acyltransferase (ALE1, YOR175C, Q08548); CDP-diacylglycerol--glycerol-3-phosphate 3-phosphatidyltransferase (PGS1, YCL004W, P25578); Phosphatidate cytidylyltransferase (CDS1, YBR029C, P38221); Cardiolipin synthase (CRD1, YDL142C, Q07560); Lipase 5 (TGL5, YOR081C, Q12043); Lipase 4 (TGL4, YKR089C, P36165); Phosphatidylglycerophosphatase GEP4, mitochondrial (GEP4, YHR100C, P38812); Taz1p (N1NWI7); Cld1p (N1P9W4); Mitochondrial distribution and morphology protein 35 (MDM35, YKL053C-A, O60200); Mitochondrial distribution and morphology protein 10 (MDM10, YAL010C, P18409); Maintenance of mitochondrial morphology protein 1 (MMM1, YLL006W, P41800); Mitochondrial distribution and morphology protein 34 (MDM34, YGL219C, P53083); Phosphatidate cytidylyltransferase, mitochondrial (TAM41, YGR046W, P53230); Protein UPS1, mitochondrial (UPS1, YLR193C, Q05776); Lysophosphatidic acid:oleoyl-CoA acyltransferase 1 (LOA1, YPR139C, Q06508); Mitochondrial distribution and morphology protein 12 (MDM12, YOL009C, Q92328)

Metabolites
Coenzyme A; Glycerol 3-phosphate; Pyrophosphate; LPA(16:0/0:0); Cytidine triphosphate; Palmityl-CoA; Dihydroxyacetone phosphate; Cytidine monophosphate; NADPH; NADP; hexadec-2-enoyl-CoA; palmitoyl-CoA; hydron; water; phosphate; PA(16:0/16:1(9Z)); CL(10:0/16:1(11Z)/20:1(11Z)/26:1(9Z)); 1-MLCL(0:0/16:0/16:0/16:0); 2-MLCL(16:0/16:0/16:0/0:0); CDP-DG(10:0/16:1(11Z)); CDP-DG(20:1(11Z)/26:1(9Z)); PA(10:0/16:1(11Z)); PGP(16:0/16:0); PG(16:0/16:0); Glycerone phosphate

Pathway: Cardiolipin Biosynthesis CL(10:0/16:1(11Z)/20:1(11Z)/26:1(9Z)) (PW005439)